Cardiolipin Biosynthesis CL(18:1(9Z)/20:3(11Z,14Z,17Z)/20:2(11Z,14Z)/20:2(11Z,14Z)) (PW298508)

Organism: Mus musculus
Category: Metabolic
Propagated by homology from PW217137

Reactions among these elements
1. Dihydroxyacetone phosphate + NADH => Glycerol 3-phosphate + NAD; catalysed by Glycerol-3-phosphate dehydrogenase [NAD(+)], cytoplasmic (Gpd1)
2. Oleoyl-CoA + Glycerol 3-phosphate => Coenzyme A + LysoPA(18:1(9Z)/0:0); catalysed by Glycerol-3-phosphate acyltransferase (Gpam), glycerol-3-phosphate acyltransferase

Proteins
Glycerol-3-phosphate dehydrogenase [NAD(+)], cytoplasmic (Gpd1, P13707); Glycerol-3-phosphate dehydrogenase [NAD(+)], cytoplasmic (Gpd1, Q5DTS5); 1-Acyl-sn-glycerol-3-phosphate acyltransferase epsilon (Agpat5, Q9D1E8); 1-acyl-sn-glycerol-3-phosphate acyltransferase epsilon (Agpat5, Q8CGN6); Phosphatidate cytidylyltransferase 2 (Cds2, Q99L43); Phosphatidate cytidylyltransferase 2 (Cds2, Q6NSU1); CDP-diacylglycerol--glycerol-3-phosphate 3-phosphatidyltransferase, mitochondrial (Pgs1, Q8BHF7); CDP-diacylglycerol--glycerol-3-phosphate 3-phosphatidyltransferase, mitochondrial (Pgs1, Q8R4R7); Phosphatidylglycerophosphatase and protein-tyrosine phosphatase 1 (Ptpmt1, Q66GT5); Phosphatidylglycerophosphatase and protein-tyrosine phosphatase 1 (Ptpmt1, Q9D622); Glycerol-3-phosphate acyltransferase; Cardiolipin synthase

Genes in the diagram
Gpam, Crls1

Metabolites
Coenzyme A; Cytidine monophosphate; Cytidine triphosphate; Dihydroxyacetone phosphate; Eicosatrienoyl-CoA; Glycerol 3-phosphate; Hydrogen Ion; LysoPA(18:1(9Z)/0:0); NAD; NADH; Oleoyl-CoA; PG(16:0/16:0); Phosphate; Pyrophosphate; Water

Summary
Cardiolipin (CL) is an important component of the inner mitochondrial membrane where it constitutes about 20% of the total lipid composition. It is essential for the optimal function of numerous enzymes that are involved in mitochondrial energy metabolism (Wikipedia). Cardiolipin biosynthesis occurs mainly in the mitochondria, but there also exists an alternative synthesis route for CDP-diacylglycerol that takes place in the endoplasmic reticulum. This second route may supplement this pathway. All membrane-localized enzymes are coloured dark green in the image. First, dihydroxyacetone phosphate (or glycerone phosphate) from glycolysis is used by the cytosolic enzyme glycerol-3-phosphate dehydrogenase [NAD(+)] to synthesize sn-glycerol 3-phosphate. Second, the mitochondrial outer membrane enzyme glycerol-3-phosphate acyltransferase esterifies an acyl-group to the sn-1 position of sn-glycerol 3-phosphate to form 1-acyl-sn-glycerol 3-phosphate (lysophosphatidic acid or LPA). Third, the enzyme 1-acyl-sn-glycerol-3-phosphate acyltransferase converts LPA into phosphatidic acid (PA or 1,2-diacyl-sn-glycerol 3-phosphate) by esterifying an acyl-group to the sn-2 position of the glycerol backbone. PA is then transferred to the inner mitochondrial membrane to continue cardiolipin synthesis. Fourth, magnesium-dependent phosphatidate cytidylyltransferase catalyzes the conversion of PA into CDP-diacylglycerol. Fifth, CDP-diacylglycerol--glycerol-3-phosphate 3-phosphatidyltransferase synthesizes phosphatidylglycerophosphate (PGP). Sixth, phosphatidylglycerophosphatase and protein-tyrosine phosphatase dephosphorylates PGP to form phosphatidylglycerol (PG). Last, cardiolipin synthase catalyzes the synthesis of cardiolipin by transferring a phosphatidyl group from a second CDP-diacylglycerol to PG. It requires a divalent metal cation cofactor.